gimme_rna_output (diCenzo-GC/Tn-Core): Folate biosynthesis
Organism: an organism or community that the file does not name
12 reactions and 10 genes.
The model file names no subsystems; reactions are grouped by the subsystem or pathway that their identifiers have in BiGG, VMH, KEGG or MetaCyc, so a group may be only a fragment of its pathway.

reaction | equation | compartment | EC | gene rule | PMID
GTP 7,8-8,9-dihydrolase | H2O + GTP => Formamidopyrimidine nucleoside triphosphate | cytosol | 3.5.4.16 | smc01005 | -
Formamidopyrimidine nucleoside triphosphate 7,8-8,9-dihydrolase | H2O + Formamidopyrimidine nucleoside triphosphate <=> H+ + 2,5-Diaminopyrimidine nucleoside triphosphate + Formate | cytosol | 3.5.4.16 | smc01005 | -
GTP 7,8-8,9-dihydrolase | 2,5-Diaminopyrimidine nucleoside triphosphate <=> 2,5-Diamino-6-(5'-triphosphoryl-3',4'-trihydroxy-2'-oxopentyl)- amino-4-oxopyrimidine | cytosol | 3.5.4.16 | smc01005 | -
2-Amino-4-hydroxy-6-(erythro-1,2,3-trihydroxypropyl) | 2,5-Diamino-6-(5'-triphosphoryl-3',4'-trihydroxy-2'-oxopentyl)- amino-4-oxopyrimidine => H2O + 7,8-Dihydroneopterin 3'-triphosphate | cytosol | 3.5.4.16 | smc01005 | -
2-Amino-4-hydroxy-6-(erythro-1,2,3-trihydroxypropyl) | 3 H2O + 7,8-Dihydroneopterin 3'-triphosphate => 3 H+ + 3 Phosphate + Dihydroneopterin | cytosol | 3.1.3.1 | smc01907 or smc03108 | -
2-Amino-4-hydroxy-6-(D-erythro-1,2,3-trihydroxypropyl)-7,8- | Dihydroneopterin <=> 6-hydroxymethyl dihydropterin + Glycolaldehyde | cytosol | 4.1.2.25 | smc00463 | -
2-Amino-4-hydroxy-6-hydroxymethyl-7,8-dihydropteridine:4- | ABEE + 6-hydroxymethyl dihydropterin <=> H2O + Dihydropteroate | cytosol | 2.5.1.15 | smc00462 | -
7,8-dihydropteroate:L-glutamate ligase (ADP-forming) | ATP + L-Glutamate + Dihydropteroate => H+ + ADP + Phosphate + Dihydrofolate | cytosol | 6.3.2.12, 6.3.2.17 | smc02763 and smc02763 | -
ATP:2-amino-4-hydroxy-6-hydroxymethyl-7,8-dihydropteridine | ATP + 6-hydroxymethyl dihydropterin <=> AMP + 2-Amino-4-hydroxy-6-hydroxymethyl-7-8-dihydropteridinediphosphate | cytosol | 2.7.6.3 | smc00465 | -
2-Amino-4-hydroxy-6-hydroxymethyl-7,8-dihydropteridine- | ABEE + 2-Amino-4-hydroxy-6-hydroxymethyl-7-8-dihydropteridinediphosphate => PPi + Dihydropteroate | cytosol | 2.5.1.15 | smc00462 | -
chorismate:L-glutamine aminotransferase | L-Glutamine + Chorismate <=> L-Glutamate + ADC | cytosol | 2.6.1.85 | smc04013 or smc02725 or smc02725 | -
4-amino-4-deoxychorismate pyruvate-lyase | ADC => H+ + Pyruvate + ABEE | cytosol | 4.1.3.38 | smc04014 | -

Genes: smc01005, smc04014, smc00462, smc00463, smc00465, smc04013, smc02725, smc01907, smc03108, smc02763